filtered-Reactions.tbl (DriesClose/Validation-PaRMMoSaHN): 2-deoxy-D-ribose degradation I
Organism: an organism or community that the file does not name
3 reactions and 6 genes.

1. 2-deoxy-D-ribose-5-phosphate acetaldehyde-lyase (D-glyceraldehyde-3-phosphate-forming), EC 4.1.2.4
   deoxyribose-5-phosphate <-> Acetaldehyde + Glyceraldehyde3-phosphate  (cytosol)
   Genes: EGBHEG_10695 or EGBHEG_16125 or EGBHEG_16220

2. acetaldehyde:NAD+ oxidoreductase (CoA-acetylating), EC 1.2.1.10
   NAD + CoA + Acetaldehyde <-> H+ + NADH + Acetyl-CoA  (cytosol)
   Genes: EGBHEG_02120 or EGBHEG_22150 or EGBHEG_23635

3. butanal:NAD+ oxidoreductase (CoA-acylating), EC 1.2.1.57
   NAD + CoA + Butanal <-> H+ + NADH + Butyryl-CoA  (cytosol)
   Genes: EGBHEG_02120 or EGBHEG_22150 or EGBHEG_23635